One subsystem of KBase model GCF_000815025.1, a genome-scale metabolic model of Coxiella endosymbiont of Amblyomma americanum: 6 reactions and 3 genes.
The model file names no subsystems; reactions are grouped by the subsystem or pathway that their identifiers have in BiGG, VMH, KEGG or MetaCyc, so a group may be only a fragment of its pathway.

1. 5,10-methylenetetrahydrofolate:NADP+ oxidoreductase, EC 1.5.1.5
   NADP + 5-10-Methylenetetrahydrofolate <-> NADPH + 5-10-Methenyltetrahydrofolate  (cytosol)
   Genes: Z664_RS01805

2. 5,10-Methenyltetrahydrofolate 5-hydrolase(decyclizing), EC 3.5.4.9
   H2O + 5-10-Methenyltetrahydrofolate <-> H+ + 10-Formyltetrahydrofolate  (cytosol)
   Genes: Z664_RS01805

3. 5-Formyltetrahydrofolate cyclo-ligase (ADP-forming), EC 6.3.3.2
   ATP + 5-Formyltetrahydrofolate -> ADP + Phosphate + 5-10-Methenyltetrahydrofolate  (cytosol)
   Genes: Z664_RS01285

4. 5,6,7,8-Tetrahydrofolate:NADP+ oxidoreductase, EC 1.5.1.3
   NADP + Tetrahydrofolate <-> NADPH + H+ + Dihydrofolate  (cytosol)
   Genes: Z664_RS01215

5. Dihydrofolate:NADP+ oxidoreductase, EC 1.5.1.3
   NADP + Dihydrofolate <-> NADPH + H+ + Folate  (cytosol)
   Genes: Z664_RS01215

6. 5-methyltetrahydrofolate:NADP+ oxidoreductase, EC 1.5.1.20
   NADPH + H+ + 5-10-Methylenetetrahydrofolate -> NADP + 5-Methyltetrahydrofolate  (cytosol)

Genes: Z664_RS01805, Z664_RS01285, Z664_RS01215

Subsystem: One carbon pool by folate